blankName (saracardoso/Metabolic_Models): Dietary fiber binding
Organism: Homo sapiens
12 reactions.

reaction | equation | compartment | EC | gene rule | PMID
MAR06867: Binding of Betaglucans with Glycocholate | glycocholate + Beta-Glucans -> Beta Glucan-Glycocholate Complex | extracellular | - | - | 19119839, 19337540, 17251929 Closed in the default model.
MAR06868: Binding of Betaglucans with Taurocholate | taurocholate + Beta-Glucans -> Beta Glucan-Taurocholic Acid Complex | extracellular | - | - | 19119839, 19337540, 17251929 Closed in the default model.
MAR06869: Binding of Betaglucans with Taurodeoxycholate | Beta-Glucans + taurodeoxycholate -> Beta Glucan-Taurodeoxycholic Acid Complex | extracellular | - | - | 19119839, 19337540, 17251929 Closed in the default model.
MAR06919: Binding of Guar Gums with Deoxyxholic Acid | 3alpha,12alpha-dihydroxy-5beta-cholanate + Gums -> Guar Gum-Deoxyxholic Acid Complex | extracellular | - | - | 21611850, 7825524 Closed in the default model.
MAR06920: Binding of Guar Gums with Glycocholate | glycocholate + Gums -> Guar Gum-Glycocholate Complex | extracellular | - | - | 21611850, 7825524 Closed in the default model.
MAR06922: Binding of Guar Gums with Taurocholate | taurocholate + Gums -> Guar Gum-Taurocholic Acid Complex | extracellular | - | - | 21611850, 7825524 Closed in the default model.
MAR07159: Binding of Pectins with Deoxycholic Acid | H+ + 3alpha,12alpha-dihydroxy-5beta-cholanate + Pectin -> Pectin-Deoxycholic Acid Complex | extracellular | - | - | 16925468, 12537466, 9808647 Closed in the default model.
MAR07176: Binding of Pectins with Glycocholate | glycocholate + H+ + Pectin -> Pectin-Glycocholate Complex | extracellular | - | - | 16925468, 12537466, 9808647 Closed in the default model.
MAR07177: Binding of Pectins with Taurocholate | H+ + taurocholate + Pectin -> Pectin-Taurocholic Acid Complex | extracellular | - | - | 16925468, 12537466, 9808647 Closed in the default model.
MAR07195: Binding of Psyllium with Glycocholate | glycocholate + Psyllium -> Psillium-Glycocholic Acid Complex | extracellular | - | - | - Closed in the default model.
MAR07255: Binding of Psyllium with Taurocholate | taurocholate + Psyllium -> Psyllium-Taurocholic Acid Complex | extracellular | - | - | - Closed in the default model.
MAR07439: Binding of Psyllium with Taurodeoxycholate | taurodeoxycholate + Psyllium -> Psyllium-Taurodeoxycholic Acid Complex | extracellular | - | - | - Closed in the default model.